Glycine, serine and threonine metabolism in Escherichia coli
Subsystem of Escherichia_coli (ChildrenGutMicrobialGEMs), a genome-scale metabolic model of Escherichia coli. It holds 24 reactions.

reaction | equation | compartment | EC | gene rule | PMID
L-Homoserine:NADP+ oxidoreductase | NADP + L-Homoserine <-> H+ + NADPH + L-Aspartate4-semialdehyde | cytosol | 1.1.1.3 | - | -
L-Homoserine:NAD+ oxidoreductase | NAD + L-Homoserine <-> H+ + NADH + L-Aspartate4-semialdehyde | cytosol | 1.1.1.3 | - | -
Aminoacetone:oxygen oxidoreductase(deaminating)(flavin-containing) | H2O + O2 + Aminoacetone -> NH3 + 2-Oxopropanal + H2O2 | cytosol | 1.4.3.21 | - | -
3-Phosphoserine:2-oxoglutarate aminotransferase | 2-Oxoglutarate + phosphoserine <-> L-Glutamate + 3-Phosphonooxypyruvate | cytosol | 2.6.1.52 | - | -
3-Phospho-D-glycerate:NAD+ 2-oxidoreductase | NAD + 3-Phosphoglycerate <-> H+ + NADH + 3-Phosphonooxypyruvate | cytosol | 1.1.1.95 | - | -
ATP:L-homoserine O-phosphotransferase | ATP + L-Homoserine <-> ADP + O-Phospho-L-homoserine | cytosol | 2.7.1.39 | - | -
O-Phospho-L-homoserine phospho-lyase (adding water) | H2O + O-Phospho-L-homoserine -> H+ + L-Threonine + Phosphate | cytosol | 4.2.3.1 | - | -
L-Threonine acetaldehyde-lyase | L-Threonine <-> Acetaldehyde + Glycine | cytosol | 4.1.2.5 | - | -
glycine:lipoylprotein oxidoreductase (decarboxylating and | H+ + Glycine + Lipoylprotein -> CO2 + S-Aminomethyldihydrolipoylprotein | cytosol | 1.4.4.2 | - | -
S-aminomethyldihydrolipoylprotein:(6S)-tetrahydrofolate | S-Aminomethyldihydrolipoylprotein + Tetrahydrofolate -> NH3 + 5-10-Methylenetetrahydrofolate + Dihydrolipolprotein | cytosol | 2.1.2.10 | - | -
5,10-Methylenetetrahydrofolate:glycine hydroxymethyltransferase | Glycine + H2O + 5-10-Methylenetetrahydrofolate <-> L-Serine + Tetrahydrofolate | cytosol | 2.1.2.1 | - | -
L-Serine hydro-lyase (adding indoleglycerol-phosphate) | L-Serine + Indoleglycerol phosphate -> H2O + Glyceraldehyde3-phosphate + L-Tryptophan | cytosol | 4.2.1.20 | - | -
L-serine ammonia-lyase | L-Serine -> Pyruvate + NH3 | cytosol | 4.2.1.13 | - | -
dihydrolipoylprotein:NAD+ oxidoreductase | NAD + Dihydrolipolprotein <-> H+ + NADH + Lipoylprotein | cytosol | 1.8.1.4 | - | -
Succinyl-CoA:glycine C-succinyl-transferase(decarboxylating) | Glycine + Acetyl-CoA <-> CoA + L-2-Amino-acetoacetate | cytosol | 2.3.1.29 | - | -
L-Threonine:NAD+ oxidoreductase | L-Threonine + NAD <-> H+ + NADH + L-2-Amino-acetoacetate | cytosol | 1.1.1.103 | - | -
L-threonine ammonia-lyase | L-Threonine -> NH3 + 2-Oxobutyrate | cytosol | 4.3.1.19 | - | -
ATP:L-aspartate 4-phosphotransferase | H+ + L-Aspartate + ATP <-> ADP + 4-Phospho-L-aspartate | cytosol | 2.7.2.4 | - | -
L-Aspartate-4-semialdehyde:NADP+ oxidoreductase (phosphorylating) | NADPH + 4-Phospho-L-aspartate -> NADP + Phosphate + L-Aspartate4-semialdehyde | cytosol | 1.2.1.11 | - | -
ATP:(R)-glycerate 3-phosphotransferase | ATP + Glycerate <-> ADP + 3-Phosphoglycerate | cytosol | 2.7.1.31 | - | -
L-O-Phosphoserine phosphohydrolase | H2O + phosphoserine -> H+ + Phosphate + L-Serine | cytosol | 3.1.3.3 | - | -
choline dehydrogenase | NAD + Choline <-> H+ + NADH + Betaine aldehyde | cytosol | 1.1.1.1 | - | -
p-cumic alcohol:NAD+ oxidoreductase | H2O + NAD + Betaine aldehyde -> 2 H+ + NADH + BET | cytosol | 1.2.1.8 | - | -
p-Cumic alcohol:NADP+ oxidoreductase | H2O + NADP + Betaine aldehyde -> 2 H+ + NADPH + BET | cytosol | 1.2.1.8 | - | -